Microbial metabolism in diverse environments - Leuconostoc lactis
KEGG pathway llf01120
Organism: Leuconostoc lactis (Prokaryotes > Bacteria > Bacilli > Leuconostoc)
Projected from a reference pathway through KEGG orthologs, so not all of it need apply to this organism.
Class: Pathway map

Pentose phosphate pathway, oxidative phase, glucose-6P => ribulose-5P (module M00006, complete in this genome)
Step 1: beta-D-Glucose 6-phosphate <=> D-Glucono-1,5-lactone 6-phosphate. beta-D-Glucose 6-phosphate + NADP+ <=> D-Glucono-1,5-lactone 6-phosphate + NADPH + H+ (R02736, EC 1.1.1.363, 1.1.1.49). Catalysed by glucose-6-phosphate 1-dehydrogenase: BCR17_03735. Alternatively: beta-D-Glucose 6-phosphate + NAD+ <=> D-Glucono-1,5-lactone 6-phosphate + NADH + H+ (R10907, EC 1.1.1.363). Catalysed by glucose-6-phosphate 1-dehydrogenase: BCR17_03735.
Step 2: D-Glucono-1,5-lactone 6-phosphate <=> 6-Phospho-D-gluconate. D-Glucono-1,5-lactone 6-phosphate + H2O <=> 6-Phospho-D-gluconate (R02035, EC 3.1.1.31). Catalysed by 6-phosphogluconolactonase: BCR17_00685.
Step 3: 6-Phospho-D-gluconate <=> D-Ribulose 5-phosphate. 6-Phospho-D-gluconate + NADP+ <=> D-Ribulose 5-phosphate + CO2 + NADPH + H+ (R01528, EC 1.1.1.44). Catalysed by 6-phosphogluconate dehydrogenase: BCR17_01865. Alternatively: 6-Phospho-D-gluconate + NAD+ <=> D-Ribulose 5-phosphate + CO2 + NADH + H+ (R10221, EC 1.1.1.343). Catalysed by 6-phosphogluconate dehydrogenase: BCR17_01865.

Phosphate acetyltransferase-acetate kinase pathway, acetyl-CoA => acetate (module M00579, complete in this genome)
Step 1: Acetyl-CoA <=> Acetyl phosphate. Acetyl-CoA + Orthophosphate <=> CoA + Acetyl phosphate (R00230, EC 2.3.1.8). Catalysed by phosphate acetyltransferase: BCR17_01375.
Step 2: Acetyl phosphate <=> Acetate. ATP + Acetate <=> ADP + Acetyl phosphate (R00315, EC 2.7.2.1). Catalysed by acetate kinase: BCR17_00450, BCR17_02765.

Pentose phosphate pathway (Pentose phosphate cycle) (module M00004, partly present)
Step 1: beta-D-Glucose 6-phosphate <=> D-Glucono-1,5-lactone 6-phosphate. Reaction R02736 (BCR17_03735), as in step 1 of module M00006. Alternatively: Reaction R10907 (BCR17_03735), as in step 1 of module M00006.
Step 2: D-Glucono-1,5-lactone 6-phosphate <=> 6-Phospho-D-gluconate. Reaction R02035 (BCR17_00685), as in step 2 of module M00006.
Step 3: 6-Phospho-D-gluconate <=> D-Ribulose 5-phosphate. Reaction R01528 (BCR17_01865), as in step 3 of module M00006. Alternatively: Reaction R10221 (BCR17_01865), as in step 3 of module M00006.
Step 4: D-Ribulose 5-phosphate <=> D-Xylulose 5-phosphate (R01529, EC 5.1.3.1). Catalysed by ribulose-phosphate 3-epimerase: BCR17_01560.
Step 5: From the product of step 3: D-Ribulose 5-phosphate <=> D-Ribose 5-phosphate. D-Ribose 5-phosphate <=> D-Ribulose 5-phosphate (R01056, EC 5.3.1.6). Catalysed by ribose 5-phosphate isomerase A: BCR17_01265, BCR17_03430.
Step 6: D-Ribose 5-phosphate + D-Xylulose 5-phosphate <=> Sedoheptulose 7-phosphate + D-Glyceraldehyde 3-phosphate. Sedoheptulose 7-phosphate + D-Glyceraldehyde 3-phosphate <=> D-Ribose 5-phosphate + D-Xylulose 5-phosphate (R01641, EC 2.2.1.1). Catalysed by transketolase: BCR17_00605.
Step 7: Sedoheptulose 7-phosphate + D-Glyceraldehyde 3-phosphate <=> D-Erythrose 4-phosphate + D-Fructose 6-phosphate. Reaction R08575. No gene is listed for this step.
Step 8: D-Erythrose 4-phosphate + D-Xylulose 5-phosphate <=> D-Fructose 6-phosphate + D-Glyceraldehyde 3-phosphate. D-Fructose 6-phosphate + D-Glyceraldehyde 3-phosphate <=> D-Erythrose 4-phosphate + D-Xylulose 5-phosphate (R01067, EC 2.2.1.1). Catalysed by transketolase: BCR17_00605.
Step 9: D-Fructose 6-phosphate <=> alpha-D-Glucose 6-phosphate. alpha-D-Glucose 6-phosphate <=> D-Fructose 6-phosphate (R13199, EC 5.3.1.9). Catalysed by glucose-6-phosphate isomerase: pgi (BCR17_02810).
Step 10: alpha-D-Glucose 6-phosphate <=> beta-D-Glucose 6-phosphate (R02739, EC 5.3.1.9). Catalysed by glucose-6-phosphate isomerase: pgi.

Reductive pentose phosphate cycle (Calvin cycle) (module M00165, partly present)
Step 1: CO2 + D-Ribulose 1,5-bisphosphate <=> 3-Phospho-D-glycerate. Reaction R00024. No gene is listed for this step.
Step 2: 3-Phospho-D-glycerate <=> 3-Phospho-D-glyceroyl phosphate. ATP + 3-Phospho-D-glycerate <=> ADP + 3-Phospho-D-glyceroyl phosphate (R01512, EC 2.7.2.3). Catalysed by phosphoglycerate kinase: BCR17_04565.
Step 3: 3-Phospho-D-glyceroyl phosphate <=> D-Glyceraldehyde 3-phosphate. D-Glyceraldehyde 3-phosphate + Orthophosphate + NAD+ <=> 3-Phospho-D-glyceroyl phosphate + NADH + H+ (R01061, EC 1.2.1.12). Catalysed by glyceraldehyde 3-phosphate dehydrogenase (phosphorylating): BCR17_02645.
Step 4: D-Glyceraldehyde 3-phosphate <=> Glycerone phosphate (R01015, EC 5.3.1.1). Catalysed by triosephosphate isomerase (TIM): BCR17_05000.
Step 5: D-Glyceraldehyde 3-phosphate + Glycerone phosphate <=> D-Fructose 1,6-bisphosphate. D-Fructose 1,6-bisphosphate <=> Glycerone phosphate + D-Glyceraldehyde 3-phosphate (R01068, EC 4.1.2.13). Catalysed by fructose-bisphosphate aldolase, class II: BCR17_06980.
Step 6: D-Fructose 1,6-bisphosphate <=> D-Fructose 6-phosphate. Reaction R00762. No gene is listed for this step.
Step 7: D-Fructose 6-phosphate + D-Glyceraldehyde 3-phosphate <=> D-Erythrose 4-phosphate + D-Xylulose 5-phosphate. Reaction R01067 (BCR17_00605), as in step 8 of module M00004.
Step 8: D-Erythrose 4-phosphate + Glycerone phosphate <=> Sedoheptulose 1,7-bisphosphate. Sedoheptulose 1,7-bisphosphate <=> Glycerone phosphate + D-Erythrose 4-phosphate (R01829, EC 4.1.2.13). Catalysed by fructose-bisphosphate aldolase, class II: BCR17_06980.
Step 9: From the product of step 7: D-Erythrose 4-phosphate + D-Fructose 6-phosphate <=> Sedoheptulose 7-phosphate + D-Glyceraldehyde 3-phosphate. Reaction R08575. No gene is listed for this step.
Step 10: From the product of step 8: Sedoheptulose 1,7-bisphosphate <=> Sedoheptulose 7-phosphate. Reaction R01845. No gene is listed for this step.
Step 11: Sedoheptulose 7-phosphate + D-Glyceraldehyde 3-phosphate <=> D-Ribose 5-phosphate + D-Xylulose 5-phosphate. Reaction R01641 (BCR17_00605), as in step 6 of module M00004.
Step 12: D-Ribose 5-phosphate <=> D-Ribulose 5-phosphate. Reaction R01056 (BCR17_01265, BCR17_03430), as in step 5 of module M00004.
Step 13: From the product of step 11: D-Xylulose 5-phosphate <=> D-Ribulose 5-phosphate. Reaction R01529 (BCR17_01560), as in step 4 of module M00004.
Step 14: D-Ribulose 5-phosphate <=> D-Ribulose 1,5-bisphosphate. Reaction R01523. No gene is listed for this step.

Further reactions
* Acetyl-CoA <=> Malonyl-CoA. ATP + Acetyl-CoA + HCO3- <=> ADP + Orthophosphate + Malonyl-CoA (R00742, EC 6.4.1.2). Catalysed by acetyl-CoA carboxylase, biotin carboxylase subunit: BCR17_02585; acetyl-CoA carboxylase carboxyl transferase subunit alpha: BCR17_02575; acetyl-CoA carboxylase carboxyl transferase subunit beta: BCR17_02580; acetyl-CoA carboxylase biotin carboxyl carrier protein: BCR17_02595.
* Catechol <=> 2-Hydroxymuconate semialdehyde. Catechol + Oxygen <=> 2-Hydroxymuconate semialdehyde (R00816, EC 1.13.11.2). Catalysed by catechol 2,3-dioxygenase: BCR17_08435.
* 2-Hydroxymuconate <=> gamma-Oxalocrotonate (R03966, EC 5.3.2.6). Catalysed by 4-oxalocrotonate tautomerase: BCR17_06950.
* Acetaldehyde <=> Acetyl-CoA. Acetaldehyde + CoA + NAD+ <=> Acetyl-CoA + NADH + H+ (R00228, EC 1.2.1.10). Catalysed by acetaldehyde dehydrogenase / alcohol dehydrogenase: BCR17_03605.
* 4-Methylcatechol <=> 2-Hydroxy-5-methyl-cis,cis-muconic semialdehyde. 4-Methylcatechol + Oxygen <=> 2-Hydroxy-5-methyl-cis,cis-muconic semialdehyde (R05295, EC 1.13.11.2). Catalysed by catechol 2,3-dioxygenase: BCR17_08435.
* 2-Hydroxy-5-methyl-cis,cis-muconate <=> 2-Oxo-5-methyl-cis-muconate (R05389, EC 5.3.2.6). Catalysed by 4-oxalocrotonate tautomerase: BCR17_06950.
* Phosphoenolpyruvate <=> Oxaloacetate. Orthophosphate + Oxaloacetate <=> H2O + Phosphoenolpyruvate + CO2 (R00345, EC 4.1.1.31). Catalysed by phosphoenolpyruvate carboxylase: BCR17_05715.
* Glycine <=> L-Serine. 5,10-Methylenetetrahydrofolate + Glycine + H2O <=> Tetrahydrofolate + L-Serine (R00945, EC 2.1.2.1). Catalysed by glycine hydroxymethyltransferase: glyA (BCR17_00470).
* 2-Phospho-D-glycerate <=> Phosphoenolpyruvate. 2-Phospho-D-glycerate <=> Phosphoenolpyruvate + H2O (R00658, EC 4.2.1.11). Catalysed by enolase 1/2/3: BCR17_05030.
* Formate + Tetrahydrofolate <=> 10-Formyltetrahydrofolate. Tetrahydrofolate + Formate + ATP <=> ADP + Orthophosphate + 10-Formyltetrahydrofolate (R00943, EC 6.3.4.3). Catalysed by formate--tetrahydrofolate ligase: BCR17_01090.
* 10-Formyltetrahydrofolate <=> 5,10-Methenyltetrahydrofolate. 5,10-Methenyltetrahydrofolate + H2O <=> 10-Formyltetrahydrofolate + H+ (R01655, EC 3.5.4.9). Catalysed by methylenetetrahydrofolate dehydrogenase (NADP+) / methenyltetrahydrofolate cyclohydrolase: BCR17_05895.
* 5,10-Methenyltetrahydrofolate <=> 5,10-Methylenetetrahydrofolate. 5,10-Methylenetetrahydrofolate + NADP+ <=> 5,10-Methenyltetrahydrofolate + NADPH (R01220, EC 1.5.1.5). Catalysed by methylenetetrahydrofolate dehydrogenase (NADP+) / methenyltetrahydrofolate cyclohydrolase: BCR17_05895.
* L-Aspartate <=> 4-Phospho-L-aspartate. ATP + L-Aspartate <=> ADP + 4-Phospho-L-aspartate (R00480, EC 2.7.2.4). Catalysed by aspartate kinase: BCR17_00490.
* 4-Phospho-L-aspartate <=> L-Aspartate 4-semialdehyde. L-Aspartate 4-semialdehyde + Orthophosphate + NADP+ <=> 4-Phospho-L-aspartate + NADPH + H+ (R02291, EC 1.2.1.11). Catalysed by aspartate-semialdehyde dehydrogenase: BCR17_03520.
* L-Ribulose 5-phosphate <=> D-Xylulose 5-phosphate (R05850, EC 5.1.3.4). Catalysed by L-ribulose-5-phosphate 4-epimerase: araD (BCR17_06645).
* Pyruvate <=> Phosphoenolpyruvate. ATP + Pyruvate <=> ADP + Phosphoenolpyruvate (R00200, EC 2.7.1.40). Catalysed by pyruvate kinase: BCR17_00545.
* Pyruvate <=> Acetyl-CoA. Pyruvate + CoA + NAD+ <=> Acetyl-CoA + CO2 + NADH + H+ (R00209, EC 1.2.1.104). Catalysed by pyruvate dehydrogenase E1 component subunit alpha: BCR17_02015; pyruvate dehydrogenase E1 component subunit beta: BCR17_02010; dihydrolipoyl dehydrogenase: BCR17_02000; pyruvate dehydrogenase E2 component (dihydrolipoyllysine-residue acetyltransferase): BCR17_02005.
* 2-Oxoglutarate <=> Succinyl-CoA. 2-Oxoglutarate + CoA + NAD+ <=> Succinyl-CoA + CO2 + NADH + H+ (R08549, EC 1.2.1.105). Catalysed by dihydrolipoyl dehydrogenase: BCR17_02000.
* 3-Phospho-D-glycerate <=> 3-Phosphonooxypyruvate. 3-Phospho-D-glycerate + NAD+ <=> 3-Phosphonooxypyruvate + NADH + H+ (R01513, EC 1.1.1.95). Catalysed by D-3-phosphoglycerate dehydrogenase / 2-oxoglutarate reductase: BCR17_01345, BCR17_02390.
* D-Fructose 6-phosphate <=> D-Erythrose 4-phosphate. D-Fructose 6-phosphate + Orthophosphate <=> Acetyl phosphate + D-Erythrose 4-phosphate + H2O (R00761, EC 4.1.2.22). Catalysed by xylulose-5-phosphate/fructose-6-phosphate phosphoketolase: BCR17_03305.
* D-Ribose 5-phosphate <=> 5-Phospho-alpha-D-ribose 1-diphosphate. ATP + D-Ribose 5-phosphate <=> AMP + 5-Phospho-alpha-D-ribose 1-diphosphate (R01049, EC 2.7.6.1). Catalysed by ribose-phosphate pyrophosphokinase: BCR17_00955, BCR17_03270.
* L-Serine <=> O-Acetyl-L-serine. L-Serine + Acetyl-CoA <=> O-Acetyl-L-serine + CoA (R00586, EC 2.3.1.30). Catalysed by serine O-acetyltransferase: BCR17_06615.
* L-Serine <=> 5,10-Methylenetetrahydromethanopterin. L-Serine + 5,6,7,8-Tetrahydromethanopterin <=> 5,10-Methylenetetrahydromethanopterin + Glycine + H2O (R09099, EC 2.1.2.1). Catalysed by glycine hydroxymethyltransferase: glyA.
* 2-Phospho-D-glycerate <=> 3-Phospho-D-glycerate (R01518, EC 5.4.2.11). Catalysed by 2,3-bisphosphoglycerate-dependent phosphoglycerate mutase: BCR17_01750, gpmA (BCR17_04980).
* alpha-D-Glucose 6-phosphate <=> beta-D-Fructose 6-phosphate (R02740, EC 5.3.1.9). Catalysed by glucose-6-phosphate isomerase: pgi.
* 2,3-Dihydroxytoluene <=> 2-Hydroxy-6-keto-2,4-heptadienoate. 2,3-Dihydroxytoluene + Oxygen <=> 2-Hydroxy-6-keto-2,4-heptadienoate (R04089, EC 1.13.11.2). Catalysed by catechol 2,3-dioxygenase: BCR17_08435.
* D-Gluconic acid <=> 6-Phospho-D-gluconate. ATP + D-Gluconic acid <=> ADP + 6-Phospho-D-gluconate (R01737, EC 2.7.1.12). Catalysed by gluconokinase: BCR17_01860.
* L-Aspartate 4-semialdehyde <=> (2S,4S)-4-Hydroxy-2,3,4,5-tetrahydrodipicolinate. L-Aspartate 4-semialdehyde + Pyruvate <=> (2S,4S)-4-Hydroxy-2,3,4,5-tetrahydrodipicolinate + H2O (R10147, EC 4.3.3.7). Catalysed by 4-hydroxy-tetrahydrodipicolinate synthase: BCR17_06815.
* 2-Oxohept-3-enedioate <=> 2,4-Dihydroxyhept-2-enedioate. 2-Oxohept-3-enedioate + H2O <=> 2,4-Dihydroxyhept-2-enedioate (R04132, EC 4.2.1.-). Catalysed by 2-oxo-hept-3-ene-1,7-dioate hydratase: BCR17_01430.
* Ammonia <=> L-Glutamine. ATP + L-Glutamate + Ammonia <=> ADP + Orthophosphate + L-Glutamine (R00253, EC 6.3.1.2). Catalysed by glutamine synthetase: BCR17_06940.
* 3'-Phosphoadenylyl sulfate <=> Adenylyl sulfate. 3'-Phosphoadenylyl sulfate + H2O <=> Adenylyl sulfate + Orthophosphate (R00508, EC 3.1.3.7). Catalysed by bifunctional oligoribonuclease and PAP phosphatase NrnA: BCR17_06405.
* O-Succinyl-L-homoserine + Hydrogen sulfide <=> L-Homocysteine + Succinate (R01288, EC 2.5.1.48). Catalysed by cystathionine gamma-synthase: BCR17_05260.
* D-Glucose 1-phosphate <=> UDP-glucose. UTP + D-Glucose 1-phosphate <=> Diphosphate + UDP-glucose (R00289, EC 2.7.7.9). Catalysed by UTP--glucose-1-phosphate uridylyltransferase: BCR17_06365.
* (R)-Lactate <=> Pyruvate. (R)-Lactate + NAD+ <=> Pyruvate + NADH + H+ (R00704, EC 1.1.1.28). Catalysed by D-lactate dehydrogenase (quinone): BCR17_07245; D-lactate dehydrogenase: BCR17_00120, BCR17_02215, BCR17_03055, BCR17_03870.
* Ethanol <=> Acetaldehyde. Ethanol + NAD+ <=> Acetaldehyde + NADH + H+ (R00754, EC 1.1.1.1). Catalysed by acetaldehyde dehydrogenase / alcohol dehydrogenase: BCR17_03605; alcohol dehydrogenase, propanol-preferring: BCR17_03390.
* D-Fructose 1-phosphate <=> Glycerone phosphate. D-Fructose 1-phosphate <=> Glycerone phosphate + D-Glyceraldehyde (R02568, EC 4.1.2.13). Catalysed by fructose-bisphosphate aldolase, class II: BCR17_06980.
* alpha-D-Glucose <=> beta-D-Glucose (R01602, EC 5.1.3.3). Catalysed by aldose 1-epimerase: BCR17_00870, BCR17_06020.
* beta-D-Glucose <=> beta-D-Glucose 6-phosphate. ATP + beta-D-Glucose <=> ADP + beta-D-Glucose 6-phosphate (R01600, EC 2.7.1.2). Catalysed by glucokinase: BCR17_06855.
* alpha-D-Glucose <=> alpha-D-Glucose 6-phosphate. ATP + alpha-D-Glucose <=> ADP + alpha-D-Glucose 6-phosphate (R01786, EC 2.7.1.2). Catalysed by glucokinase: BCR17_06855.
* D-Glucose 1-phosphate <=> alpha-D-Glucose 6-phosphate (R00959, EC 5.4.2.2). Catalysed by phosphoglucomutase: BCR17_06390.
* Butanal <=> Butanoyl-CoA. Butanal + CoA + NAD+ <=> Butanoyl-CoA + NADH + H+ (R01172, EC 1.2.1.10). Catalysed by acetaldehyde dehydrogenase / alcohol dehydrogenase: BCR17_03605.
* Benzoyl phosphate <=> Benzoate. Benzoyl phosphate + H2O <=> Benzoate + Orthophosphate (R01421, EC 3.6.1.7). Catalysed by acylphosphatase: BCR17_02145.
* L-Homoserine <=> O-Phospho-L-homoserine. ATP + L-Homoserine <=> ADP + O-Phospho-L-homoserine (R01771, EC 2.7.1.39). Catalysed by homoserine kinase: BCR17_00485.
* O-Phospho-L-homoserine <=> L-Threonine. O-Phospho-L-homoserine + H2O <=> L-Threonine + Orthophosphate (R01466, EC 4.2.3.1). Catalysed by threonine synthase: BCR17_00475.
* L-Homoserine <=> L-Aspartate 4-semialdehyde. L-Homoserine + NAD+ <=> L-Aspartate 4-semialdehyde + NADH + H+ (R01773, EC 1.1.1.3). Catalysed by homoserine dehydrogenase: BCR17_00480.
* L-Homoserine <=> L-Aspartate 4-semialdehyde. L-Homoserine + NADP+ <=> L-Aspartate 4-semialdehyde + NADPH + H+ (R01775, EC 1.1.1.3). Catalysed by homoserine dehydrogenase: BCR17_00480.
* L-Homoserine <=> O-Succinyl-L-homoserine. Succinyl-CoA + L-Homoserine <=> CoA + O-Succinyl-L-homoserine (R01777, EC 2.3.1.46). Catalysed by homoserine O-succinyltransferase/O-acetyltransferase: BCR17_05255.
* Pectate <=> 4-(4-Deoxy-alpha-D-gluc-4-enuronosyl)-D-galacturonate. Pectate <=> 4-(4-Deoxy-alpha-D-gluc-4-enuronosyl)-D-galacturonate + Pectate (R02361, EC 4.2.2.2). Catalysed by pectate lyase: BCR17_07810.
* (S)-Lactate <=> Pyruvate. (S)-Lactate + NAD+ <=> Pyruvate + NADH + H+ (R00703, EC 1.1.1.27). Catalysed by L-lactate dehydrogenase: BCR17_04360.
* (S)-Lactate <=> (S)-Malate. (S)-Malate <=> (S)-Lactate + CO2 (R11074, EC 4.1.1.101). Catalysed by malolactic enzyme: BCR17_00270.
* meso-2,6-Diaminoheptanedioate <=> L-Lysine. meso-2,6-Diaminoheptanedioate <=> L-Lysine + CO2 (R00451, EC 4.1.1.20). Catalysed by diaminopimelate decarboxylase: BCR17_06800.
* D-Fructose <=> D-Fructose 1-phosphate. Protein N(pi)-phospho-L-histidine + D-Fructose <=> Protein histidine + D-Fructose 1-phosphate (R03232, EC 2.7.1.202). Catalysed by fructose PTS system EIIBC or EIIC component: BCR17_06525.
* O-Phospho-L-serine <=> 3-Phosphonooxypyruvate. O-Phospho-L-serine + 2-Oxoglutarate <=> 3-Phosphonooxypyruvate + L-Glutamate (R04173, EC 2.6.1.52). Catalysed by phosphoserine aminotransferase: BCR17_01350.
* 2,3,4,5-Tetrahydrodipicolinate <=> (2S,4S)-4-Hydroxy-2,3,4,5-tetrahydrodipicolinate. 2,3,4,5-Tetrahydrodipicolinate + NAD+ + H2O <=> (2S,4S)-4-Hydroxy-2,3,4,5-tetrahydrodipicolinate + NADH + H+ (R04198, EC 1.17.1.8). Catalysed by 4-hydroxy-tetrahydrodipicolinate reductase: BCR17_06820.
* 2,3,4,5-Tetrahydrodipicolinate <=> (2S,4S)-4-Hydroxy-2,3,4,5-tetrahydrodipicolinate. 2,3,4,5-Tetrahydrodipicolinate + NADP+ + H2O <=> (2S,4S)-4-Hydroxy-2,3,4,5-tetrahydrodipicolinate + NADPH + H+ (R04199, EC 1.17.1.8). Catalysed by 4-hydroxy-tetrahydrodipicolinate reductase: BCR17_06820.
* 2,3,4,5-Tetrahydrodipicolinate <=> N-Succinyl-2-L-amino-6-oxoheptanedioate. Succinyl-CoA + 2,3,4,5-Tetrahydrodipicolinate + H2O <=> CoA + N-Succinyl-2-L-amino-6-oxoheptanedioate (R04365, EC 2.3.1.117). Catalysed by 2,3,4,5-tetrahydropyridine-2,6-dicarboxylate N-succinyltransferase: BCR17_06805.
* N-Succinyl-LL-2,6-diaminoheptanedioate <=> N-Succinyl-2-L-amino-6-oxoheptanedioate. N-Succinyl-LL-2,6-diaminoheptanedioate + 2-Oxoglutarate <=> N-Succinyl-2-L-amino-6-oxoheptanedioate + L-Glutamate (R04475, EC 2.6.1.17). Catalysed by acetylornithine/N-succinyldiaminopimelate aminotransferase: argD (BCR17_04290).
* 3-Sulfocatechol <=> 2-Hydroxymuconate. 3-Sulfocatechol + Oxygen + H2O <=> 2-Hydroxymuconate + Sulfite (R07795, EC 1.13.11.2). Catalysed by catechol 2,3-dioxygenase: BCR17_08435.
* trans-3-Chloro-2-propene-1-ol <=> trans-3-Chloroallyl aldehyde. trans-3-Chloro-2-propene-1-ol + NAD+ <=> trans-3-Chloroallyl aldehyde + NADH + H+ (R05233, EC 1.1.1.1). Catalysed by acetaldehyde dehydrogenase / alcohol dehydrogenase: BCR17_03605; alcohol dehydrogenase, propanol-preferring: BCR17_03390.
* cis-3-Chloro-2-propene-1-ol <=> cis-3-Chloroallyl aldehyde. cis-3-Chloro-2-propene-1-ol + NAD+ <=> cis-3-Chloroallyl aldehyde + NADH + H+ (R05234, EC 1.1.1.1). Catalysed by acetaldehyde dehydrogenase / alcohol dehydrogenase: BCR17_03605; alcohol dehydrogenase, propanol-preferring: BCR17_03390.
* 3-Vinylcatechol <=> 2-Hydroxy-6-oxoocta-2,4,7-trienoate. 3-Vinylcatechol + Oxygen <=> 2-Hydroxy-6-oxoocta-2,4,7-trienoate (R05404, EC 1.13.11.2). Catalysed by catechol 2,3-dioxygenase: BCR17_08435.
* 4-Chlorocatechol <=> 5-Chloro-2-hydroxymuconic semialdehyde. 4-Chlorocatechol + Oxygen <=> 5-Chloro-2-hydroxymuconic semialdehyde (R05406, EC 1.13.11.2). Catalysed by catechol 2,3-dioxygenase: BCR17_08435.
* 1-Hydroxymethylnaphthalene <=> 1-Naphthaldehyde. 1-Hydroxymethylnaphthalene + NAD+ <=> 1-Naphthaldehyde + NADH + H+ (R06917, EC 1.1.1.1). Catalysed by acetaldehyde dehydrogenase / alcohol dehydrogenase: BCR17_03605; alcohol dehydrogenase, propanol-preferring: BCR17_03390.
* (2-Naphthyl)methanol <=> 2-Naphthaldehyde. (2-Naphthyl)methanol + NAD+ <=> 2-Naphthaldehyde + NADH + H+ (R06927, EC 1.1.1.1). Catalysed by acetaldehyde dehydrogenase / alcohol dehydrogenase: BCR17_03605; alcohol dehydrogenase, propanol-preferring: BCR17_03390.

Modules complete in this genome
* Pentose phosphate pathway, oxidative phase, glucose-6P => ribulose-5P (M00006)
* Phosphate acetyltransferase-acetate kinase pathway, acetyl-CoA => acetate (M00579)
